# Cardiolipin Biosynthesis CL(18:2(9Z,12Z)/18:2(9Z,12Z)/18:2(9Z,11Z)/16:1(9Z)) (SMP0657578)

Organism: Rattus norvegicus
Category: Metabolite Pathway / Metabolic
Propagated by homology from SMP0217677

## Description
Cardiolipin (CL) is an important component of the inner mitochondrial membrane where it constitutes about 20% of the total lipid composition. It is essential for the optimal function of numerous enzymes that are involved in mitochondrial energy metabolism (Wikipedia). Cardiolipin biosynthesis occurs mainly in the mitochondria, but there also exists an alternative synthesis route for CDP-diacylglycerol that takes place in the endoplasmic reticulum. This second route may supplement this pathway. All membrane-localized enzymes are coloured dark green in the image. First, dihydroxyacetone phosphate (or glycerone phosphate) from glycolysis is used by the cytosolic enzyme glycerol-3-phosphate dehydrogenase [NAD(+)] to synthesize sn-glycerol 3-phosphate. Second, the mitochondrial outer membrane enzyme glycerol-3-phosphate acyltransferase esterifies an acyl-group to the sn-1 position of sn-glycerol 3-phosphate to form 1-acyl-sn-glycerol 3-phosphate (lysophosphatidic acid or LPA). Third, the enzyme 1-acyl-sn-glycerol-3-phosphate acyltransferase converts LPA into phosphatidic acid (PA or 1,2-diacyl-sn-glycerol 3-phosphate) by esterifying an acyl-group to the sn-2 position of the glycerol backbone. PA is then transferred to the inner mitochondrial membrane to continue cardiolipin synthesis. Fourth, magnesium-dependent phosphatidate cytidylyltransferase catalyzes the conversion of PA into CDP-diacylglycerol. Fifth, CDP-diacylglycerol--glycerol-3-phosphate 3-phosphatidyltransferase synthesizes phosphatidylglycerophosphate (PGP). Sixth, phosphatidylglycerophosphatase and protein-tyrosine phosphatase dephosphorylates PGP to form phosphatidylglycerol (PG). Last, cardiolipin synthase catalyzes the synthesis of cardiolipin by transferring a phosphatidyl group from a second CDP-diacylglycerol to PG. It requires a divalent metal cation cofactor.

## References
PMID 15057822, PMID 22673903, PMID 15489334, PMID 15632090